One subsystem of GCF_016697325.1 (pascalaldo/bigg_models_data), a genome-scale metabolic model of an organism or community that the file does not name: 8 reactions and 9 genes.
The model file names no subsystems; reactions are grouped by the subsystem or pathway that their identifiers have in BiGG, VMH, KEGG or MetaCyc, so a group may be only a fragment of its pathway.

1. 6-phospho-beta-galactosidase
   H2O + Lactose-6-phosphate <=> D-Galactose 6-phosphate + Beta-D-Glucose  (cytosol)
   Genes: CLOINNGCF_016697325_16455

2. Arbutin 6-phosphate glucohydrolase
   Arbutin 6-phosphate + H2O => Beta D glucose 6 phosphate + Hydroquinone  (cytosol)
   Genes: CLOINNGCF_016697325_11575

3. Arabino-3-hexulose-6-P Isomerase
   D-Fructose 6-phosphate => Arabino-3-hexulose-6-P  (cytosol)
   Genes: CLOINNGCF_016697325_15310

4. Ribulose-5-P Synthetase
   Arabino-3-hexulose-6-P => Formaldehyde + D-Ribulose 5-phosphate  (cytosol)
   Genes: CLOINNGCF_016697325_07010

5. N-acetyl-D-mannosamine kinase
   N-Acetyl-D-mannosamine + ATP => N-Acetyl-D-mannosamine 6-phosphate + ADP + H+  (cytosol)
   Genes: CLOINNGCF_016697325_13940

6. Aldose 1-epimerase, EC 5.1.3.3
   Alpha D-glucose <=> D-Glucose  (cytosol)
   Genes: CLOINNGCF_016697325_15635

7. Phosphoglycolate phosphatase
   2-Phosphoglycolate + H2O => Glycolate + Phosphate  (cytosol)
   Genes: CLOINNGCF_016697325_06300 or CLOINNGCF_016697325_14160

8. Ribokinase reversible
   ATP + D-Ribose => ADP + Alpha-D-Ribose 5-phosphate + H+  (cytosol)
   Genes: CLOINNGCF_016697325_08725

Subsystem: Carbohydrate Metabolism